Glutamate metabolism in an organism or community that the file does not name
Subsystem of ModelinRefCondition_ahdt (SystemsBioinformatics/cbmpy), a genome-scale metabolic model of an organism or community that the file does not name. It holds 6 reactions.
The model file names no subsystems; reactions are grouped by the subsystem or pathway that their identifiers have in BiGG, VMH, KEGG or MetaCyc, so a group may be only a fragment of its pathway.

1. Glutamate Decarboxylase (GLUDC), EC 4.1.1.15
   H+ + L-Glutamate → CO2 + 4-Aminobutanoate  (cytosol)

2. glutamate dehydrogenase (NADP) (GLUDy), EC 1.4.1.13, 1.4.1.3, 1.4.1.4
   H2O + Nicotinamide adenine dinucleotide phosphate + L-Glutamate ⇌ H+ + Nicotinamide adenine dinucleotide phosphate - reduced + 2-Oxoglutarate + Ammonium  (cytosol)

3. glutamate synthase (NADH2) (GLUSx), EC 1.4.1.14
   H+ + Nicotinamide adenine dinucleotide - reduced + 2-Oxoglutarate + L-Glutamine → Nicotinamide adenine dinucleotide + 2 L-Glutamate  (cytosol)

4. glutamine synthetase (GLNS), EC 6.3.1.2
   ATP + L-Glutamate + Ammonium → ADP + H+ + Phosphate + L-Glutamine  (cytosol)

5. glutaminase (GLUN), EC 1.4.1.13, 1.4.7.1, 3.5.1.2
   H2O + L-Glutamine → L-Glutamate + Ammonium  (cytosol)

6. glutamyl-tRNA(Gln) amidotransferase (GLNTRAT), EC 6.3.5.7
   ATP + H2O + L-Glutamine + L-Glutamyl-tRNA(Gln) → ADP + H+ + Phosphate + L-Glutamate + L-Glutaminyl-tRNA(Gln)  (cytosol)